Path2Models BMID000000141378: Nitrotoluene degradation
Organism: Finegoldia magna (strain ATCC 29328)
1 reaction and 4 genes.
The model assigns no subsystems; reactions are grouped by the KEGG pathway of their KEGG reaction, so a group may be only a fragment of its pathway. Arrows are two-way because the pipeline did not curate directions.

- 2,4-Diamino-6-nitrotoluene <-> 2,4-Diamino-6-hydroxylaminotoluene in the intracellular. R08034 (EC 1.12.7.2, 1.12.99.6, 1.2.7.1, 1.2.7.4, 1.2.99.2, 2.1.1.245), encoded by FMG_0216 or FMG_0217 or FMG_0218 or FMG_0505. KEGG R08034.